3,8-divinyl-chlorophyllide a biosynthesis III (aerobic, light independent) in an organism or community that the file does not name
Subsystem of 4_gapfilling_aucome (AuReMe/MeneVal), a genome-scale metabolic model of an organism or community that the file does not name. It holds 5 reactions and 11 genes.

1. Uroporphyrinogen decarboxylase
   uroporphyrinogen-III + 4 H+ => coproporphyrinogen III + 4 CO2  (cytosol)
   Genes: c4954

2. Coproporphyrinogen III oxidase, aerobic
   coproporphyrinogen III + 2 H+ + dioxygen => 2 CO2 + 2 H2O + protoporphyrinogen IX  (cytosol)
   Genes: (c2970) or (c4314) or (c4816) or (c3541)

3. Protoporphyrinogen oxidase
   3 dioxygen + protoporphyrinogen IX => protoporphyrin IX + 3 hydrogen peroxide  (cytosol)
   Genes: (c4721) or (c4797)

4. Mg-protoporphyrin IX magnesium-lyase
   ATP + protoporphyrin IX + Mg2+ + H2O => 3 H+ + Mg-protoporphyrin + phosphate + ADP  (cytosol)
   Genes: (c4687) or (c2813) or (c1773)

5. S-adenosyl-L-methionine:magnesium-protoporphyrin-IX
   Mg-protoporphyrin + S-adenosyl-L-methionine => magnesium-protoporphyrin IX 13-monomethyl ester + S-adenosyl-L-homocysteine  (cytosol)
   Genes: c1063

Genes: c4721, c4797, c1063, c2970, c4314, c4816, c3541, c4687, c2813, c1773, c4954